Glycine, serine and threonine metabolism in Marvinbryantia formatexigens DSM 14469
Subsystem of 478749.18 (emmamglass/ProbioticsAndWomensHealth), a genome-scale metabolic model of Marvinbryantia formatexigens DSM 14469. It holds 20 reactions and 26 genes.
The model file names no subsystems; reactions are grouped by the subsystem or pathway that their identifiers have in BiGG, VMH, KEGG or MetaCyc, so a group may be only a fragment of its pathway.
Gene identifiers with a prefix, such as chel:AL346_21850, appear to be sequence matches in KEGG and can belong to other species.

1. R09800 (rxn16641_c), EC 3.5.4.44
   Ectoine + H2O <-> (2S)-2-acetamido-4-aminobutanoate  (cytosol)
   Genes: chel:AL346_21850

2. N2-acetyl-L-2,4-diaminobutanoate amidohydrolase (rxn16642_c), EC 3.5.1.-, 3.5.1.125
   H2O + (2S)-2-acetamido-4-aminobutanoate <-> Acetate + L-2,4-Diaminobutyrate  (cytosol)
   Genes: bprs:CK3_07620 or rtr:RTCIAT899_PC08135 or bop:AXW83_23735

3. L-2,4-diaminobutyrate:2-oxoglutarate 4-aminotransferase (rxn04786_c), EC 2.6.1.-, 2.6.1.76
   L-Glutamate + L-Aspartate4-semialdehyde <-> L-2,4-Diaminobutyrate + 2-Oxoglutarate  (cytosol)
   Genes: bps:BPSS1635

4. 3Php Transaminase (rxn20630_c), EC 2.6.1.52
   phosphoserine + 2-Oxoglutarate <-> 3-Phosphonooxypyruvate + L-Glutamate  (cytosol)
   Genes: rgn:RGna_01425

5. Phosphoglycerate Dehydrogenase (rxn31801_c), EC 1.1.1.95
   NAD + 3-Phosphoglycerate <-> NADH + H+ + 3-Phosphonooxypyruvate  (cytosol)
   Genes: clt:CM240_1822 or rix:RO1_05310

6. Creatine amidinohydrolase (rxn01142_c), EC 3.5.3.3
   Creatine + H2O -> Urea + Sarcosine  (cytosol)
   Genes: paur:FGL86_03370 or krs:EQG70_16520

7. S-Aminomethyldihydrolipoylprotein:(6S)-Tetrahydrofolate Aminomethyltransferase (Ammonia-Forming) (rxn06600_c), EC 2.1.2.10
   S-Aminomethyldihydrolipoylprotein + Tetrahydrofolate <-> Dihydrolipolprotein + NH3 + 5-10-Methylenetetrahydrofolate  (cytosol)
   Genes: ped:ING2D1G_0646

8. 5,10-Methylenetetrahydrofolate:glycine hydroxymethyltransferase (rxn38130_c), EC 2.1.2.1
   L-Serine + Tetrahydrofolate <-> Glycine + 5-10-Methylenetetrahydrofolate + H2O  (cytosol)
   Genes: bpro:PMF13cell1_01759

9. Rxn0-5234.M.Chlamyexp.L-Allo-Threonine (rxn38981_c), EC 4.1.2.48, 4.1.2.49, 4.1.2.5
   L-Allothreonine <-> Glycine + Acetaldehyde  (cytosol)
   Genes: rum:CK1_38630

10. Threonine Aldolase (rxn35214_c), EC 4.1.2.5
   L-Threonine <-> Glycine + Acetaldehyde  (cytosol)
   Genes: rum:CK1_38630

11. Homoserine Dehydrogenase (rxn27933_c), EC 1.1.1.3
   NAD + L-Homoserine <-> NADH + H+ + L-Aspartate4-semialdehyde  (cytosol)
   Genes: bpro:PMF13cell1_00911 or bpro:PMF13cell1_03226

12. Aspartate-Semialdehyde Dehydrogenase (rxn33374_c), EC 1.2.1.11
   4-Phospho-L-aspartate + NADPH + H+ <-> L-Aspartate4-semialdehyde + NADP + Phosphate  (cytosol)
   Genes: blau:DQQ01_08330 or kci:CKCE_0405

13. Homoserine Dehydrogenase (rxn27932_c), EC 1.1.1.3
   NADP + L-Homoserine <-> NADPH + H+ + L-Aspartate4-semialdehyde  (cytosol)
   Genes: bpro:PMF13cell1_00911 or bpro:PMF13cell1_03226

14. O-Phospho-L-homoserine phospho-lyase (adding water) (rxn31088_c), EC 4.2.3.1, 4.2.99.2
   O-Phospho-L-homoserine + H2O -> Phosphate + L-Threonine  (cytosol)
   Genes: byl:A4V09_08420

15. L-serine dehydratase (rxn30143_c), EC 4.3.1.19
   L-Threonine -> NH3 + 2-Oxobutyrate  (cytosol)
   Genes: bhan:CGC63_08235

16. Aspartate Kinase (rxn27724_c), EC 2.7.2.4
   ATP + L-Aspartate <-> ADP + 4-Phospho-L-aspartate  (cytosol)
   Genes: rob:CK5_09820

17. D-Glycerate Dehydrogenase (rxn27943_c), EC 1.1.1.26, 1.1.1.29, 1.1.1.81
   NAD + Glycerate <-> Hydroxypyruvate + NADH + H+  (cytosol)
   Genes: hsd:SD1D_0705

18. L-O-Phosphoserine phosphohydrolase (rxn30983_c), EC 3.1.3.3
   H2O + phosphoserine -> Phosphate + L-Serine  (cytosol)
   Genes: let:O77CONTIG1_03164

19. L-Serine Ammonia-Lyase (rxn32961_c), EC 4.2.1.13, 4.3.1.17, 4.3.1.19
   L-Serine -> NH3 + Pyruvate  (cytosol)
   Genes: cfm:BJL90_14060 or bhan:CGC63_08235 or cace:CACET_c16710

20. Tryptophan Synthase (rxn33994_c), EC 4.2.1.20
   L-Serine + Indoleglycerol phosphate <-> H2O + L-Tryptophan + Glyceraldehyde3-phosphate  (cytosol)
   Genes: bprs:CK3_08580 or rto:RTO_07710